AGORA2 Salmonella enterica subsp enterica serovar Agona str 02 O 05: Vitamin B12 metabolism
Organism: Salmonella enterica subsp enterica serovar Agona str 02 O 05
36 reactions and 30 genes.

reaction | equation | compartment | EC | gene rule | PMID
CBIAT: Cobinamide adenyltransferase | ATP + Cobinamide + H+ <-> Adenosyl cobinamide + triphosphate(5-) | cytosol | 2.5.1.17 | SA02_RS23895 | -
ADOCBIK: Adenosyl cobinamide kinase | Adenosyl cobinamide + ATP -> Adenosyl cobinamide phosphate + ADP + H+ | cytosol | 2.7.1.156 | SA02_RS19035 or (WP_000951827.1 or SA02_RS15185) | -
ACBIPGT: Adenosyl cobinamide phosphate guanyltransferase | Adenosyl cobinamide phosphate + GTP + H+ -> Adenosine-GDP-cobinamide + Diphosphate | cytosol | 2.7.1.156 | 1265665.3.2668_35.peg | -
ADOCBLS: Adenosylcobalamin 5-phosphate synthase | Adenosine-GDP-cobinamide + N1-(alpha-D-ribosyl)-5,6-dimethylbenzimidazole -> Adenosylcobalamin + GMP + H+ | cytosol | 3.1.3.73 | 1265665.3.2667_37.peg | -
ADOCBIK2: Adenosyl cobinamide kinase (GTP) | Adenosyl cobinamide + GTP -> Adenosyl cobinamide phosphate + GDP + H+ | cytosol | 2.7.1.156 | SA02_RS19035 or (SA02_RS15185 or WP_000951827.1) | -
CBL2D: NADH cobIIalamin oxidoreductase | 2 Cob(I)alamin + H+ + NAD+ <-> 2 Cob(II)alamin + NADH | cytosol | 1.16.1.4 | SA02_RS19210 | -
CPC3MT: precorrin-3B C17-methyltransferase | S-Adenosyl-L-methionine + cobalt-precorrin 3 -> S-Adenosyl-L-homocysteine + cobalt-precorrin 4 | cytosol | 2.1.1.131 | 1265665.3.2677_9.peg or 1265665.3.2678_9.peg | -
P1CM: S adenosyl L methionine precorrin 1 C methyltransferase | S-Adenosyl-L-methionine + Precorrin 1 <-> S-Adenosyl-L-homocysteine + dihydrosirohydrochlorin | cytosol | - | SA02_RS11995 | -
UPP3MT3: S adenosyl L methionine uroporphyrinogen III C methyltransferase | S-Adenosyl-L-methionine + Uroporphyrinogen III <-> S-Adenosyl-L-homocysteine + H+ + Precorrin 1 | cytosol | - | SA02_RS11995 | -
PC20M: precorrin-2 C20-methyltransferase | S-Adenosyl-L-methionine + dihydrosirohydrochlorin -> S-Adenosyl-L-homocysteine + H+ + Precorrin 3 A | cytosol | 2.1.1.130 | 1265665.3.2674.peg | -
SHCHD2: sirohydrochlorin dehydrogenase (NAD) | dihydrosirohydrochlorin + NAD+ -> H+ + NADH + sirohydrochlorin | cytosol | 1.3.1.76, 2.1.1.107 | 1265665.3.997_1.peg or 1265665.3.997_1.peg | -
SHCHCC2: sirohydrochlorin cobaltochelatase, irreversible | Co2+ + sirohydrochlorin -> cobalt-precorrin 2 + H+ | cytosol | 4.99.1.3 | 1265665.3.2675_3.peg | -
SHCHF: sirohydrochlorin ferrochelatase | Fe2+ + sirohydrochlorin -> 3 H+ + Siroheme | cytosol | 2.1.1.107, 1.3.1.76, 4.99.1.4 | SA02_RS19070 or SA02_RS11995 | -
CPC4MT: precorrin-4 C11-methyltransferase | S-Adenosyl-L-methionine + cobalt-precorrin 4 -> S-Adenosyl-L-homocysteine + cobalt-precorrin 5 + H+ | cytosol | 2.1.1.133 | - | -
CPC5MT: precorrin-5 C1-methyltransferase | S-Adenosyl-L-methionine + cobalt-precorrin 5 + H2O -> Acetaldehyde + S-Adenosyl-L-homocysteine + cobalt-precorrin 6 + H+ | cytosol | 2.1.1.- | - | -
CPC6R: precorrin-6A reductase | cobalt-precorrin 6 + H+ + NADPH -> cobalt-dihydro-precorrin 6 + NADP+ | cytosol | 1.3.1.54 | 1265665.3.2676_15.peg | -
CPC6MT: precorrin-6Y C5,15-methyltransferase (decarboxylating) | 2 S-Adenosyl-L-methionine + cobalt-dihydro-precorrin 6 -> 2 S-Adenosyl-L-homocysteine + CO2 + cobalt-precorrin 8 + H+ | cytosol | 2.1.1.132 | 1265665.3.2681.peg | -
CPC8MM: precorrin-8X methylmutase | cobalt-precorrin 8 <-> Cobyrinate | cytosol | 5.4.1.2 | 1265665.3.2683_24.peg | -
CYRDAS: Cob(II)yrinate a,c-diamide synthase (glutamine-hydrolysing) | 2 ATP + Cobyrinate + 2 L-glutamine + H2O -> 2 ADP + Cob(II)yrinate a,c diamide + 2 L-glutamate + H+ + Diphosphate | cytosol | 6.3.1.- | 1265665.3.2685_27.peg | -
CYRDAR: cob(II)yrinic acid a,c-diamide reductase | 2 Cob(II)yrinate a,c diamide + NADH -> 2 Cob(I)yrinate a,c diamide + H+ + NAD+ | cytosol | 1.16.8.1 | - | -
CYRDAAT: cob(I)yrinic acid a,c-diamide adenosyltransferase | ATP + Cob(I)yrinate a,c diamide + H+ -> Adenosyl cobyrinate diamide + triphosphate(5-) | cytosol | 2.5.1.17 | 1265665.3.2700_31.peg or 1265665.3.3444_31.peg | -
ADCYRS: adenosylcobyric acid synthase (glutamine-hydrolysing) | Adenosyl cobyrinate diamide + 4 ATP + 4 L-glutamine + 4 H2O -> adenosyl-cobyric acid + 4 ADP + 4 L-glutamate + 4 H+ + 4 phosphate | cytosol | 6.3.5.10 | 1265665.3.2669.peg | -
ADCPS1: adenosylcobinamide-phosphate synthase | adenosyl-cobyric acid + 1-Aminopropan-2-ol + ATP -> Adenosyl cobinamide + ADP + H+ + phosphate | cytosol | 6.3.1.10 | 1265665.3.535.peg | -
ADCPS2: adenosylcobinamide-phosphate synthase | adenosyl-cobyric acid + D-1-Aminopropan-2-ol O-phosphate + ATP -> Adenosyl cobinamide phosphate + ADP + H+ + phosphate | cytosol | 6.3.1.10 | 1265665.3.2684.peg | -
CPC5MT2: Precorrin-5 C1-methyltransferase, step 2 | S-Adenosyl-L-methionine + Cobalt-precorrin-5b -> S-Adenosyl-L-homocysteine + cobalt-precorrin 6 | cytosol | - | 1265665.3.2682_13.peg | -
CPPPGO2: Oxygen Independent coproporphyrinogen-III oxidase | 2 S-Adenosyl-L-methionine + Coproporphyrinogen III -> 2 CO2 + 2 5-Deoxyadenosine + 2 L-methionine + Protoporphyrinogen IX | cytosol | 1.3.99.22 | SA02_RS12825 | -
PPPGO3: protoporphyrinogen oxidase (anaerobic) | 3 Fumarate + Protoporphyrinogen IX -> Protoporphyrin + 3 Succinate | cytosol | 1.3.3.4 | SA02_RS13445 | -
LTHRK: L threonine kinase | ATP + L-threonine -> ADP + H+ + L-Threonine O-3-phosphate | cytosol | 2.7.1.177 | - | -
THRPD: threonine-phosphate decarboxylase | H+ + L-Threonine O-3-phosphate -> D-1-Aminopropan-2-ol O-phosphate + CO2 | cytosol | 4.1.1.81 | 1265665.3.1998.peg | -
PC17M: precorrin-3B C17-methyltransferase | S-Adenosyl-L-methionine + Precorrin 3B -> S-Adenosyl-L-homocysteine + 3 H+ + Precorrin 4 | cytosol | 2.1.1.131 | 1265665.3.2677_9.peg or 1265665.3.2678_9.peg | -
PC11M: precorrin-4 C11-methyltransferase | S-Adenosyl-L-methionine + Precorrin 4 -> S-Adenosyl-L-homocysteine + H+ + Precorrin 5 | cytosol | 2.1.1.133 | 1265665.3.2679.peg | -
PC6AR: precorrin-6A reductase | H+ + NADPH + Precorrin 6A -> NADP+ + Precorrin 6B | cytosol | 1.3.1.54 | 1265665.3.2676_15.peg | -
PC6YM: precorrin-6Y C5,15-methyltransferase (decarboxylating) | 2 S-Adenosyl-L-methionine + Precorrin 6B -> 2 S-Adenosyl-L-homocysteine + CO2 + 2 H+ + Precorrin 8 | cytosol | 2.1.1.132 | 1265665.3.2680_17.peg | -
PC8XM: precorrin-8X methylmutase | H+ + Precorrin 8 -> Hydrogenobyrinate | cytosol | 5.4.1.2 | 1265665.3.2683_24.peg | -
R05224: Hydrogenobyrinate  <=> Hydrogenobyrinate a,c diamide | 2 ATP + 2 L-glutamine + H2O + Hydrogenobyrinate -> 2 ADP + 2 L-glutamate + H+ + Hydrogenobyrinate a,c diamide + Diphosphate | cytosol | 6.3.5.9, 6.3.5.11 | 1265665.3.2685_27.peg | -
RZ5PP: alpha-ribazole 5-phosphate phosphatase | N1-(5-Phospho-alpha-D-ribosyl)-5,6-dimethylbenzimidazole + H2O -> phosphate + N1-(alpha-D-ribosyl)-5,6-dimethylbenzimidazole | cytosol | 3.1.3.- | SA02_RS15930 | -